AGORA2 Acinetobacter baumannii 1656 2: Glycolysis/gluconeogenesis
Organism: Acinetobacter baumannii 1656 2
25 reactions and 36 genes.

1. alcohol dehydrogenase (ethanol), EC 1.1.1.1, 1.1.1.71
   Ethanol + NAD+ ⇌ Acetaldehyde + H+ + NADH  (cytosol)
   Genes: ABK1_RS07720 or ABK1_RS18750 or ABK1_RS13790 or ABK1_RS07480 or ABK1_RS11930 or ABK1_RS15330

2. Aldehyde Dehydrogenase (Acetaldehyde, NAD), EC 1.2.1.3, 1.2.1.5
   Acetaldehyde + H2O + NAD+ → Acetate + 2 H+ + NADH  (cytosol)
   Genes: ABK1_RS13845 or ABK1_RS14100 or ABK1_RS09355 or ABK1_RS12245 or ABK1_RS04925 or ABK1_RS02570 or ABK1_RS07465

3. Acetyl Coenzyme A Synthetase, EC 6.2.1.1
   Acetate + ATP + CoA → Acetyl-CoA + AMP + Diphosphate  (cytosol)
   Genes: ABK1_RS18095

4. pyruvate dehydrogenase (dihydrolipoamide) reversible, EC 2.3.1.12
   S-Acetyldihydrolipoamide + CoA ⇌ Acetyl-CoA + dihydrolipoamide  (cytosol)
   Genes: ABK1_RS18195 or ABK1_RS11235

5. pyruvate dehydrogenase (dihydrolipoamide dehydrogenase), EC 1.8.1.4
   dihydrolipoamide + NAD+ → H+ + lipoamide + NADH  (cytosol)
   Genes: ABK1_RS16405 or ABK1_RS15245 or ABK1_RS11240

6. Thiamin diphosphate carboxylase
   Acetaldehyde + Thiamine diphosphate ⇌ Hydroxy ethyl Thiamin diphosphate  (cytosol)
   Genes: ABK1_RS14090

7. aldehyde dehydrogenase D glyceraldehyde NAD
   D-Glyceraldehyde + H2O + NAD+ → D-glycerate + 2 H+ + NADH  (cytosol)
   Genes: ABK1_RS04925 or ABK1_RS12245 or ABK1_RS09355 or ABK1_RS14100 or ABK1_RS13845 or ABK1_RS02570 or ABK1_RS07465

8. Enolase, EC 4.2.1.11
   D-Glycerate 2-phosphate ⇌ H2O + Phosphoenolpyruvate  (cytosol)
   Genes: 696749.3.2500_3.peg

9. Pyruvate Kinase, EC 2.7.1.40
   ADP + H+ + Phosphoenolpyruvate → ATP + Pyruvate  (cytosol)

10. L-Lactate Dehydrogenase, EC 1.1.1.27
   L-lactate + NAD+ ⇌ H+ + NADH + Pyruvate  (cytosol)
   Genes: ABK1_RS00565

11. phosphoenolpyruvate synthase, EC 2.7.9.2
   ATP + H2O + Pyruvate → AMP + 2 H+ + Phosphoenolpyruvate + phosphate  (cytosol)
   Genes: ABK1_RS06905

12. fructose-1-phosphate kinase, EC 2.7.1.56
   ATP + D-Fructose 1-phosphate → ADP + D-Fructose 1,6-bisphosphate + H+  (cytosol)
   Genes: ABK1_RS12860 and unknown gene

13. Fructose-Bisphosphate Aldolase, EC 4.1.2.13
   D-Fructose 1,6-bisphosphate ⇌ Dihydroxyacetone phosphate + Glyceraldehyde 3-phosphate  (cytosol)
   Genes: 696749.3.2076_5.peg

14. Triose-Phosphate Isomerase, EC 5.3.1.1
   Dihydroxyacetone phosphate ⇌ Glyceraldehyde 3-phosphate  (cytosol)
   Genes: 696749.3.376_45.peg

15. Glyceraldehyde-3-Phosphate Dehydrogenase, EC 1.2.1.12, 1.2.1.59
   Glyceraldehyde 3-phosphate + NAD+ + phosphate ⇌ 3-Phospho-D-glyceroyl phosphate + H+ + NADH  (cytosol)
   Genes: 696749.3.1633_11.peg or 696749.3.534_13.peg

16. D-Glyceraldehyde-3-phosphate:NADP+ oxidoreductase(phosphorylating), EC 1.2.1.13, 1.2.1.59
   Glyceraldehyde 3-phosphate + NADP+ + phosphate ⇌ 3-Phospho-D-glyceroyl phosphate + H+ + NADPH  (cytosol)
   Genes: 696749.3.2862_15.peg or 696749.3.534_13.peg

17. Phosphoglycerate Kinase, EC 2.7.2.3
   3-Phospho-D-glycerate + ATP ⇌ 3-Phospho-D-glyceroyl phosphate + ADP  (cytosol)
   Genes: 696749.3.2074_30.peg

18. Fructose-Bisphosphatase, EC 3.1.3.11
   D-Fructose 1,6-bisphosphate + H2O → D-Fructose 6-phosphate + phosphate  (cytosol)
   Genes: 696749.3.2923_8.peg

19. beta-D-Glucose 6-phosphate ketol-isomerase, EC 5.3.1.9
   beta-D-glucose 6-phosphate ⇌ D-Fructose 6-phosphate  (cytosol)
   Genes: ABK1_RS00540

20. Glucose-6-Phosphate Isomerase, EC 5.3.1.9
   D-Glucose 6-phosphate ⇌ D-Fructose 6-phosphate  (cytosol)
   Genes: 696749.3.104_27.peg

21. Phosphoenolpyruvate Carboxykinase (GTP), EC 4.1.1.32
   GTP + Oxaloacetate → CO2 + GDP + Phosphoenolpyruvate  (cytosol)
   Genes: 696749.3.3001_21.peg

22. Phosphofructokinase, EC 2.7.1.11
   ATP + D-Tagatose 6-phosphate → ADP + H+ + D-Tagatose 1,6-biphosphate  (cytosol)
   Genes: unknown gene and ABK1_RS12860

23. Phosphoglycerate Mutase, EC 5.4.2.1, 5.4.2.11, 5.4.2.12
   D-Glycerate 2-phosphate ⇌ 3-Phospho-D-glycerate  (cytosol)
   Genes: 696749.3.285_34.peg

24. Phosphoglucomutase, EC 5.4.2.2, 5.4.2.5, 5.4.2.8
   D-Glucose 1-phosphate ⇌ D-Glucose 6-phosphate  (cytosol)
   Genes: ABK1_RS04570

25. alpha-D-Glucose 6-phosphate ketol-isomerase, EC 5.3.1.9
   D-Glucose 6-phosphate ⇌ beta-D-glucose 6-phosphate  (cytosol)
   Genes: ABK1_RS00540